One subsystem of Gut microbiome atlas model msp_0461, a genome-scale metabolic model of Clostridiales bacterium CIM:MAG 701 (metagenomic species pangenome msp_0461): 3 reactions.
The model file names no subsystems; reactions are grouped by the subsystem or pathway that their identifiers have in BiGG, VMH, KEGG or MetaCyc, so a group may be only a fragment of its pathway.

1. Phosphoenolpyruvate 2,3-phosphonomutase, EC 5.4.2.9
   Phosphoenolpyruvate -> H+ + 3-Phosphonopyruvate  (cytosol)

2. CTP:choline-phosphate cytidylyltransferase, EC 2.7.7.15
   CTP + H+ + 2-Trimethylaminoethylphosphonate <-> PPi + CMP-2-trimethylaminoethylphosphonate  (cytosol)

3. acetyl-CoA:demethylphosphinothricin N-acetyltransferase, EC 2.3.1.-, 2.3.1.183
   Acetyl-CoA + Demethylphosphinothricin <-> CoA + N-Adpt  (cytosol)

Subsystem: Phosphonate and phosphinate metabolism